Exchange and demand reactions in Acidaminococcus sp. CAG:542 (metagenomic species pangenome msp_0744)
Subsystem of Gut microbiome atlas model msp_0744, a genome-scale metabolic model of Acidaminococcus sp. CAG:542 (metagenomic species pangenome msp_0744). It holds 128 reactions.

Boundary reactions, boundary, both ways: Cl-; Cu2+; Mg; Ca2+; H2O; H2; Fe2+; fe3; L-Alanine; L-Arginine; L-Asparagine; L-Aspartate; L-Cysteine; L-Glutamate; L-Glutamine; L-Histidine; L-Isoleucine; L-Leucine; L-Lysine; L-Methionine; L-Phenylalanine; L-Threonine; L-Tryptophan; L-Tyrosine; L-Valine; Glycine; L-Proline; Mn2+; Co2+; Folate; H+; Zn2+; L-Serine.

Boundary reactions, boundary, closed by default: Sulfate; O2; H2S; Allantoin; Amylotriose; BIOT; Cytidine; Cytosine; D-Alanine; Deoxyguanosine; Deoxyinosine; Deoxyuridine; D-Serine; Glycerol; GSH; Guanine; Homocysteine; L-Inositol; Ornithine; PPi; XAN; 5'-Deoxyadenosine; Calomide; Cbl; Citrate; Cys-Gly; Glycolaldehyde; Maltohexaose; Methanol; N-Acetyl-D-glucosamine; PM; Putrescine; Salicin; Spermidine; Taurine; Thiamin; TRHL; Ursin; Oxidized glutathione; Adenine; Nicotinamide; 4-Hydroxybenzoate; D-Glutamate; N-Acetyl-D-mannosamine; Siroheme; Menaquinone 7; 2-Demethylmenaquinone 8; Menaquinone 8; Ubiquinone-8; ABEE; Neu5Ac; Nicotinamide ribonucleotide; 1,2-Diacyl-sn-glycerol dioctadecanoyl; L-Fucose; Amylose; H2O2; Sulfite.

Boundary reactions, boundary, leaves the system: NH3; Biomass; Butyrate; D-Lactate; Formate; L-Lactate; Propionate; CO2; Acetate; Succinate; (S,S)-2,3-Butanediol; BDOH; Acetaldehyde; Choline; Formaldehyde; Fumarate; indol; Isovaleric acid.

Boundary reactions, boundary, enters the system: Nitrite; Phosphate; D-Glucose; Adenosine; AMP; Deoxycytidine; D-Ribose; Heme; HYXN; Inosine; Maltose; Niacin; Pyridoxal; Riboflavin; Sucrose; Uracil; Uridine; PAN; D-Fructose; Starch.